Peptidoglycan biosynthesis - Mycobacterium tuberculosis variant bovis BCG Korea 1168P
KEGG pathway mbk00550
Organism: Mycobacterium tuberculosis variant bovis BCG Korea 1168P (Prokaryotes > Bacteria > Actinomycetota > Mycobacterium)
The steps and any description are KEGG's general ones. This genome's genes are matched to them by orthology.
Only part of this genome's gene assignments is listed here.
Class: Metabolism > Glycan biosynthesis and metabolism

Peptidoglycan is a macromolecule made of long aminosugar strands cross-linked by short peptides. It forms the cell wall in bacteria surrounding the cytoplasmic membrane. The glycan strands are typically comprised of repeating N-acetylglucosamine (GlcNAc) and N-acetylmuramic acid (MurNAc) disaccharides. Each MurNAc is linked to a peptide of three to five amino acid residues. Disaccharide subunits are first assembled on the cytoplasmic side of the bacterial membrane on a polyisoprenoid anchor (lipid I and II). Polymerization of disaccharide subunits by transglycosylases and cross-linking of glycan strands by transpeptidases occur on the other side of the membrane. Bacterial cell wall biosynthesis inhibitors form a major class of antibiotics.

## Reactions
* UDP-N-acetyl-alpha-D-glucosamine => UDP-N-acetyl-3-(1-carboxyvinyl)-D-glucosamine. Phosphoenolpyruvate + UDP-N-acetyl-alpha-D-glucosamine <=> UDP-N-acetyl-3-(1-carboxyvinyl)-D-glucosamine + Orthophosphate (R00660, EC 2.5.1.7). Catalysed by UDP-N-acetylglucosamine 1-carboxyvinyltransferase: K60_014120.
* UDP-N-acetyl-3-(1-carboxyvinyl)-D-glucosamine => UDP-N-acetylmuramate. UDP-N-acetylmuramate + NAD+ <=> UDP-N-acetyl-3-(1-carboxyvinyl)-D-glucosamine + NADH + H+ (R03191, EC 1.3.1.98). Catalysed by UDP-N-acetylmuramate dehydrogenase: K60_005090.
* UDP-N-acetylmuramate => UDP-N-acetylmuramoyl-L-alanine. ATP + UDP-N-acetylmuramate + L-Alanine <=> ADP + Orthophosphate + UDP-N-acetylmuramoyl-L-alanine (R03193, EC 6.3.2.8). Catalysed by UDP-N-acetylmuramate--alanine ligase: K60_022350.
* UDP-N-acetylmuramoyl-L-alanine => UDP-N-acetylmuramoyl-L-alanyl-D-glutamate. ATP + UDP-N-acetylmuramoyl-L-alanine + D-Glutamate <=> ADP + Orthophosphate + UDP-N-acetylmuramoyl-L-alanyl-D-glutamate (R02783, EC 6.3.2.9). Catalysed by UDP-N-acetylmuramoylalanine--D-glutamate ligase: K60_022380.
* UDP-N-acetylmuramoyl-L-alanyl-gamma-D-glutamyl-L-lysine + D-Alanyl-D-alanine => UDPMurNAc(oyl-L-Ala-D-gamma-Glu-L-Lys-D-Ala-D-Ala). ATP + UDP-N-acetylmuramoyl-L-alanyl-gamma-D-glutamyl-L-lysine + D-Alanyl-D-alanine <=> ADP + Orthophosphate + UDPMurNAc(oyl-L-Ala-D-gamma-Glu-L-Lys-D-Ala-D-Ala) (R04573, EC 6.3.2.10). Catalysed by UDP-N-acetylmuramoyl-tripeptide--D-alanyl-D-alanine ligase: K60_022400.
* UDPMurNAc(oyl-L-Ala-D-gamma-Glu-L-Lys-D-Ala-D-Ala) + di-trans,poly-cis-Undecaprenyl phosphate => MurAc(oyl-L-Ala-D-gamma-Glu-L-Lys-D-Ala-D-Ala)-diphospho-undecaprenol. UDPMurNAc(oyl-L-Ala-D-gamma-Glu-L-Lys-D-Ala-D-Ala) + di-trans,poly-cis-Undecaprenyl phosphate <=> UMP + MurAc(oyl-L-Ala-D-gamma-Glu-L-Lys-D-Ala-D-Ala)-diphospho-undecaprenol (R05629, EC 2.7.8.13). Catalysed by phospho-N-acetylmuramoyl-pentapeptide-transferase: K60_022390.
* MurAc(oyl-L-Ala-D-gamma-Glu-L-Lys-D-Ala-D-Ala)-diphospho-undecaprenol => Undecaprenyl-diphospho-N-acetylmuramoyl-(N-acetylglucosamine)-L-alanyl-gamma-D-glutamyl-L-lysyl-D-alanyl-D-alanine. MurAc(oyl-L-Ala-D-gamma-Glu-L-Lys-D-Ala-D-Ala)-diphospho-undecaprenol + UDP-N-acetyl-alpha-D-glucosamine <=> Undecaprenyl-diphospho-N-acetylmuramoyl-(N-acetylglucosamine)-L-alanyl-gamma-D-glutamyl-L-lysyl-D-alanyl-D-alanine + UDP (R05662, EC 2.4.1.227). Catalysed by UDP-N-acetylglucosamine--N-acetylmuramyl-(pentapeptide) pyrophosphoryl-undecaprenol N-acetylglucosamine transferase: K60_022360.
* Undecaprenyl-diphospho-N-acetylmuramoyl-(N-acetylglucosamine)-L-alanyl-gamma-D-glutamyl-L-lysyl-D-alanyl-D-alanine => Undecaprenyl-diphospho-N-acetylmuramoyl-(N-acetylglucosamine)-L-alanyl-D-isoglutaminyl-L-lysyl-D-alanyl-D-alanine. ATP + Undecaprenyl-diphospho-N-acetylmuramoyl-(N-acetylglucosamine)-L-alanyl-gamma-D-glutamyl-L-lysyl-D-alanyl-D-alanine + Ammonia <=> ADP + Orthophosphate + Undecaprenyl-diphospho-N-acetylmuramoyl-(N-acetylglucosamine)-L-alanyl-D-isoglutaminyl-L-lysyl-D-alanyl-D-alanine (R05030, EC 6.3.5.13). Catalysed by lipid II isoglutaminyl synthase (glutamine-hydrolysing): K60_038530; lipid II isoglutaminyl synthase (glutamine-hydrolysing): K60_038520.
* UDP-N-acetylmuramoyl-L-alanyl-D-glutamate => UDP-N-acetylmuramoyl-L-alanyl-gamma-D-glutamyl-meso-2,6-diaminopimelate. ATP + UDP-N-acetylmuramoyl-L-alanyl-D-glutamate + meso-2,6-Diaminoheptanedioate <=> ADP + Orthophosphate + UDP-N-acetylmuramoyl-L-alanyl-gamma-D-glutamyl-meso-2,6-diaminopimelate (R02788, EC 6.3.2.13). Catalysed by UDP-N-acetylmuramoyl-L-alanyl-D-glutamate--2,6-diaminopimelate ligase: K60_022410.
* UDP-N-acetylmuramoyl-L-alanyl-gamma-D-glutamyl-meso-2,6-diaminopimelate + D-Alanyl-D-alanine => UDP-N-acetylmuramoyl-L-alanyl-D-glutamyl-6-carboxy-L-lysyl-D-alanyl-D-alanine. ATP + UDP-N-acetylmuramoyl-L-alanyl-gamma-D-glutamyl-meso-2,6-diaminopimelate + D-Alanyl-D-alanine <=> ADP + Orthophosphate + UDP-N-acetylmuramoyl-L-alanyl-D-glutamyl-6-carboxy-L-lysyl-D-alanyl-D-alanine (R04617, EC 6.3.2.10). Catalysed by UDP-N-acetylmuramoyl-tripeptide--D-alanyl-D-alanine ligase: K60_022400.
* UDP-N-acetylmuramoyl-L-alanyl-D-glutamyl-6-carboxy-L-lysyl-D-alanyl-D-alanine + di-trans,poly-cis-Undecaprenyl phosphate => Undecaprenyl-diphospho-N-acetylmuramoyl-L-alanyl-D-glutamyl-meso-2,6-diaminopimeloyl-D-alanyl-D-alanine. UDP-N-acetylmuramoyl-L-alanyl-D-glutamyl-6-carboxy-L-lysyl-D-alanyl-D-alanine + di-trans,poly-cis-Undecaprenyl phosphate <=> UMP + Undecaprenyl-diphospho-N-acetylmuramoyl-L-alanyl-D-glutamyl-meso-2,6-diaminopimeloyl-D-alanyl-D-alanine (R05630, EC 2.7.8.13). Catalysed by phospho-N-acetylmuramoyl-pentapeptide-transferase: K60_022390.
* Undecaprenyl-diphospho-N-acetylmuramoyl-L-alanyl-D-glutamyl-meso-2,6-diaminopimeloyl-D-alanyl-D-alanine => Undecaprenyl-diphospho-N-acetylmuramoyl-(N-acetylglucosamine)-L-alanyl-D-glutamyl-meso-2,6-diaminopimeloyl-D-alanyl-D-alanine. Undecaprenyl-diphospho-N-acetylmuramoyl-L-alanyl-D-glutamyl-meso-2,6-diaminopimeloyl-D-alanyl-D-alanine + UDP-N-acetyl-alpha-D-glucosamine <=> Undecaprenyl-diphospho-N-acetylmuramoyl-(N-acetylglucosamine)-L-alanyl-D-glutamyl-meso-2,6-diaminopimeloyl-D-alanyl-D-alanine + UDP (R05032, EC 2.4.1.227). Catalysed by UDP-N-acetylglucosamine--N-acetylmuramyl-(pentapeptide) pyrophosphoryl-undecaprenol N-acetylglucosamine transferase: K60_022360.
* UDP-N-acetyl-3-(1-carboxyvinyl)-D-glucosamine => UDP-N-acetylmuramate. UDP-N-acetylmuramate + NADP+ <=> UDP-N-acetyl-3-(1-carboxyvinyl)-D-glucosamine + NADPH + H+ (R03192, EC 1.3.1.98). Catalysed by UDP-N-acetylmuramate dehydrogenase: K60_005090.
* D-Alanine <=> D-Alanyl-D-alanine. ATP + 2 D-Alanine <=> ADP + Orthophosphate + D-Alanyl-D-alanine (R01150, EC 6.3.2.4). Catalysed by D-alanine-D-alanine ligase: K60_030910.
* di-trans,poly-cis-Undecaprenyl diphosphate => di-trans,poly-cis-Undecaprenyl phosphate. di-trans,poly-cis-Undecaprenyl diphosphate + H2O <=> di-trans,poly-cis-Undecaprenyl phosphate + Orthophosphate (R05627, EC 3.6.1.27). Catalysed by undecaprenyl-diphosphatase: K60_022170.

## Other genes on the map
* K60_022460: penicillin-binding membrane protein pbpB [K03587; EC 3.4.16.4]
* K60_000200: putative cell division protein RODA [K03588; EC 2.4.99.28]
* K60_022370: FtsW-like protein FtsW [K03588; EC 2.4.99.28]
* K60_030140: D-alanyl-D-alanine carboxypeptidase [K07258; EC 3.4.16.4]
* K60_034650: penicillin-binding protein DacB1 [K07258; EC 3.4.16.4]
* K60_037590: hypothetical protein [K07259; EC 3.4.16.4, 3.4.21.-]
